Carbohydrate Metabolism in an organism or community that the file does not name
Subsystem of GCF_964240515.1 (pascalaldo/bigg_models_data), a genome-scale metabolic model of an organism or community that the file does not name. It holds 9 reactions and 9 genes.
The model file names no subsystems; reactions are grouped by the subsystem or pathway that their identifiers have in BiGG, VMH, KEGG or MetaCyc, so a group may be only a fragment of its pathway.

1. 6-phospho-beta-galactosidase (6PGALSZ_1)
   H2O + Lactose-6-phosphate ⇌ D-Galactose 6-phosphate + Beta-D-Glucose  (cytosol)
   Genes: CLOINNGCF_964240515_06300

2. Alpha-D-Glucose 1-epimerase (GLCE)
   D-Glucose ⇌ Beta-D-Glucose  (cytosol)

3. Arbutin 6-phosphate glucohydrolase (AB6PGH_1)
   Arbutin 6-phosphate + H2O → Beta D glucose 6 phosphate + Hydroquinone  (cytosol)
   Genes: CLOINNGCF_964240515_17895

4. Arabino-3-hexulose-6-P Isomerase (AH6PI)
   D-Fructose 6-phosphate → Arabino-3-hexulose-6-P  (cytosol)
   Genes: CLOINNGCF_964240515_09845

5. Ribulose-5-P Synthetase (RU5PS)
   Arabino-3-hexulose-6-P → Formaldehyde + D-Ribulose 5-phosphate  (cytosol)
   Genes: CLOINNGCF_964240515_02795

6. N-acetyl-D-mannosamine kinase (AMANK_1)
   N-Acetyl-D-mannosamine + ATP → N-Acetyl-D-mannosamine 6-phosphate + ADP + H+  (cytosol)
   Genes: CLOINNGCF_964240515_10645

7. Aldose 1-epimerase (GalMr), EC 5.1.3.3
   Alpha D-glucose ⇌ D-Glucose  (cytosol)
   Genes: CLOINNGCF_964240515_09530

8. Phosphoglycolate phosphatase (PGLYCP_1)
   2-Phosphoglycolate + H2O → Glycolate + Phosphate  (cytosol)
   Genes: CLOINNGCF_964240515_01665 or CLOINNGCF_964240515_10855

9. Ribokinase reversible (RBK2)
   ATP + D-Ribose → ADP + Alpha-D-Ribose 5-phosphate + H+  (cytosol)
   Genes: CLOINNGCF_964240515_03290